A KEGG organism pathway
Organism: Prevotella bivia (Prokaryotes > Bacteria > Bacteroidota > Prevotella)
Genes are placed on KEGG's reference pathway by orthology. The organism may not use every step.

Reaction sequence 1:
1. D-Ribulose 5-phosphate => D-Arabinose 5-phosphate. D-Arabinose 5-phosphate <=> D-Ribulose 5-phosphate (R01530, EC 5.3.1.13). Catalysed by arabinose-5-phosphate isomerase: QP022_07350.
2. D-Arabinose 5-phosphate => 3-Deoxy-D-manno-octulosonate 8-phosphate. 3-Deoxy-D-manno-octulosonate 8-phosphate + Orthophosphate <=> Phosphoenolpyruvate + D-Arabinose 5-phosphate + H2O (R03254, EC 2.5.1.55). Catalysed by 2-dehydro-3-deoxyphosphooctonate aldolase (KDO 8-P synthase): kdsA (QP022_07345).
3. 3-Deoxy-D-manno-octulosonate 8-phosphate => 3-Deoxy-D-manno-octulosonate. 3-Deoxy-D-manno-octulosonate 8-phosphate + H2O <=> 3-Deoxy-D-manno-octulosonate + Orthophosphate (R03350, EC 3.1.3.45). Catalysed by 3-deoxy-D-manno-octulosonate 8-phosphate phosphatase (KDO 8-P phosphatase): QP022_06245.
4. 3-Deoxy-D-manno-octulosonate => CMP-3-deoxy-D-manno-octulosonate. CTP + 3-Deoxy-D-manno-octulosonate <=> Diphosphate + CMP-3-deoxy-D-manno-octulosonate (R03351, EC 2.7.7.38). Catalysed by 3-deoxy-manno-octulosonate cytidylyltransferase (CMP-KDO synthetase): kdsB (QP022_06235).

Reaction sequence 2:
1. D-Glucose 1-phosphate => dTDP-glucose. dTTP + D-Glucose 1-phosphate <=> Diphosphate + dTDP-glucose (R02328, EC 2.7.7.24). Catalysed by glucose-1-phosphate thymidylyltransferase: rfbA (QP022_05535).
2. dTDP-glucose => dTDP-4-oxo-6-deoxy-D-glucose. dTDP-glucose <=> dTDP-4-oxo-6-deoxy-D-glucose + H2O (R06513, EC 4.2.1.46). Catalysed by dTDP-glucose 4,6-dehydratase: rfbB (QP022_07780).
3. dTDP-4-oxo-6-deoxy-D-glucose <=> dTDP-4-dehydro-beta-L-rhamnose (R06514, EC 5.1.3.13). Catalysed by dTDP-4-dehydrorhamnose 3,5-epimerase: rfbC (QP022_05775).
4. dTDP-4-dehydro-beta-L-rhamnose => dTDP-L-rhamnose. dTDP-L-rhamnose + NADP+ <=> dTDP-4-dehydro-beta-L-rhamnose + NADPH + H+ (R02777, EC 1.1.1.133). Catalysed by dTDP-4-dehydrorhamnose reductase: rfbD (QP022_00375).

Reaction sequence 3:
1. D-Fructose 6-phosphate <=> D-Mannose 6-phosphate. D-Mannose 6-phosphate <=> D-Fructose 6-phosphate (R00772, EC 5.3.1.8). Catalysed by mannose-6-phosphate isomerase: QP022_09500.
2. D-Mannose 6-phosphate <=> D-Mannose 1-phosphate (R01818, EC 5.4.2.8). Catalysed by phosphomannomutase: glmM (QP022_06550).
3. D-Mannose 1-phosphate => GDP-mannose. GTP + D-Mannose 1-phosphate <=> Diphosphate + GDP-mannose (R00885, EC 2.7.7.13). Catalysed by mannose-1-phosphate guanylyltransferase: QP022_06420, QP022_08370.

Reaction sequence 4:
1. GDP-mannose => GDP-4-dehydro-6-deoxy-D-mannose. GDP-mannose <=> GDP-4-dehydro-6-deoxy-D-mannose + H2O (R00888, EC 4.2.1.47). Catalysed by GDPmannose 4,6-dehydratase: gmd (QP022_06715).
2. GDP-4-dehydro-6-deoxy-D-mannose => GDP-L-fucose. GDP-L-fucose + NADP+ <=> GDP-4-dehydro-6-deoxy-D-mannose + NADPH + H+ (R05692, EC 1.1.1.271). Catalysed by GDP-L-fucose synthase: QP022_06710.

Reaction sequence 5 (genes listed for only part of it):
1. D-Fructose 6-phosphate => D-Glucosamine 6-phosphate. L-Glutamine + D-Fructose 6-phosphate <=> L-Glutamate + D-Glucosamine 6-phosphate (R00768, EC 2.6.1.16). Catalysed by glutamine---fructose-6-phosphate transaminase (isomerizing): glmS (QP022_07395).
2. D-Glucosamine 6-phosphate => alpha-D-Glucosamine 1-phosphate. Reaction R02060. No gene is listed for this step.
3. alpha-D-Glucosamine 1-phosphate => N-Acetyl-alpha-D-glucosamine 1-phosphate. Reaction R05332. No gene is listed for this step.
4. N-Acetyl-alpha-D-glucosamine 1-phosphate => UDP-N-acetyl-alpha-D-glucosamine. Reaction R00416. No gene is listed for this step.
5. UDP-N-acetyl-alpha-D-glucosamine => UDP-N-acetyl-3-(1-carboxyvinyl)-D-glucosamine. Phosphoenolpyruvate + UDP-N-acetyl-alpha-D-glucosamine <=> UDP-N-acetyl-3-(1-carboxyvinyl)-D-glucosamine + Orthophosphate (R00660, EC 2.5.1.7). Catalysed by UDP-N-acetylglucosamine 1-carboxyvinyltransferase: murA (QP022_02130).
6. UDP-N-acetyl-3-(1-carboxyvinyl)-D-glucosamine => UDP-N-acetylmuramate. UDP-N-acetylmuramate + NAD+ <=> UDP-N-acetyl-3-(1-carboxyvinyl)-D-glucosamine + NADH + H+ (R03191, EC 1.3.1.98). Catalysed by UDP-N-acetylmuramate dehydrogenase: murB (QP022_06395). Alternatively: UDP-N-acetylmuramate + NADP+ <=> UDP-N-acetyl-3-(1-carboxyvinyl)-D-glucosamine + NADPH + H+ (R03192, EC 1.3.1.98). Catalysed by UDP-N-acetylmuramate dehydrogenase: murB.

Reaction sequence 6 (genes listed for only part of it):
1. alpha-D-Glucose => alpha-D-Glucose 6-phosphate. ATP + alpha-D-Glucose <=> ADP + alpha-D-Glucose 6-phosphate (R01786, EC 2.7.1.2). Catalysed by glucokinase: QP022_00360, QP022_08775.
2. alpha-D-Glucose 6-phosphate => D-Glucose 1-phosphate. D-Glucose 1-phosphate <=> alpha-D-Glucose 6-phosphate (R00959, EC 5.4.2.2). Catalysed by phosphoglucomutase: QP022_06265.
3. D-Glucose 1-phosphate => UDP-glucose. Reaction R00289. No gene is listed for this step.

Further reactions:
- UDP-glucose => UDP-glucuronate. UDP-glucose + H2O + 2 NAD+ <=> UDP-glucuronate + 2 NADH + 2 H+ (R00286, EC 1.1.1.22). Catalysed by UDPglucose 6-dehydrogenase: QP022_00675.
- alpha-D-Galactose => alpha-D-Galactose 1-phosphate. ATP + alpha-D-Galactose <=> ADP + alpha-D-Galactose 1-phosphate (R01092, EC 2.7.1.6). Catalysed by galactokinase: galK (QP022_04240).
- UDP-N-acetyl-alpha-D-glucosamine <=> UDP-N-acetyl-D-mannosamine (R00420, EC 5.1.3.14). Catalysed by UDP-N-acetylglucosamine 2-epimerase (non-hydrolysing): QP022_00395.
- UDP-glucose <=> UDP-alpha-D-galactose (R00291, EC 5.1.3.2). Catalysed by UDP-glucose 4-epimerase: QP022_01240, galE (QP022_07045).
- alpha-D-Glucose 6-phosphate <=> D-Fructose 6-phosphate (R13199, EC 5.3.1.9). Catalysed by glucose-6-phosphate isomerase: QP022_01355.

This pathway is Biosynthesis of nucleotide sugars - Prevotella bivia.
KEGG pathway pbiv01250
Class: Pathway map

Modules complete in this genome:
- CMP-KDO biosynthesis, ribulose-5P => CMP-KDO (M00063)
- dTDP-L-Rha biosynthesis, Glc-1P => dTDP-L-Rha (M00793)
- GDP-L-Fuc biosynthesis, GDP-Man => GDP-L-Fuc (M01016)
- GDP-Man biosynthesis, Fru-6P => GDP-Man (M01000)
